Metabolic pathways - Helicobacter hepaticus (part 2 of 5)
KEGG pathway hhe01100
Organism: Helicobacter hepaticus (Prokaryotes > Bacteria > Campylobacterota > Helicobacter)
The steps and any description are KEGG's general ones. This genome's genes are matched to them by orthology.

[Threonine biosynthesis, aspartate => homoserine => threonine (module M00018, complete in this genome)]
Step 1: L-Aspartate <=> 4-Phospho-L-aspartate. Reaction R00480 (lysC), as in step 1 of module M00016.
Step 2: 4-Phospho-L-aspartate <=> L-Aspartate 4-semialdehyde. Reaction R02291 (asd), as in step 2 of module M00016.
Step 3: L-Aspartate 4-semialdehyde <=> L-Homoserine. L-Homoserine + NAD+ <=> L-Aspartate 4-semialdehyde + NADH + H+ (R01773, EC 1.1.1.3). Catalysed by homoserine dehydrogenase: hom (HH_1750). Alternatively: L-Homoserine + NADP+ <=> L-Aspartate 4-semialdehyde + NADPH + H+ (R01775, EC 1.1.1.3). Catalysed by homoserine dehydrogenase: hom.
Step 4: L-Homoserine <=> O-Phospho-L-homoserine. ATP + L-Homoserine <=> ADP + O-Phospho-L-homoserine (R01771, EC 2.7.1.39). Catalysed by homoserine kinase: thrB (HH_1013).
Step 5: O-Phospho-L-homoserine <=> L-Threonine. O-Phospho-L-homoserine + H2O <=> L-Threonine + Orthophosphate (R01466, EC 4.2.3.1). Catalysed by threonine synthase: thrC (HH_0527).

[Pyrimidine deoxyribonucleotide biosynthesis, UDP => dTTP (module M00938, complete in this genome)]
Step 1: UDP <=> dUDP. Reaction R02018 (nrdA, nrdB), as in step 7 of module M00053.
Step 2: dUDP <=> dUTP. Reaction R02331 (ndk), as in step 8 of module M00053.
Step 3: dUTP <=> dUMP. dUTP + H2O <=> dUMP + Diphosphate (R02100, EC 3.6.1.23). Catalysed by dUTP diphosphatase: dut (HH_0153).
Step 4: dUMP <=> dTMP. 5,10-Methylenetetrahydrofolate + dUMP + NADPH + H+ <=> Tetrahydrofolate + dTMP + NADP+ (R06613, EC 2.1.1.148). Catalysed by thymidylate synthase (FAD): HH_1120.
Step 5: dTMP <=> dTDP. ATP + dTMP <=> ADP + dTDP (R02094, EC 2.7.4.9). Catalysed by dTMP kinase: tmk (HH_1362).
Step 6: dTDP <=> dTTP. ATP + dTDP <=> ADP + dTTP (R02093, EC 2.7.4.6). Catalysed by nucleoside-diphosphate kinase: ndk.

[Ornithine biosynthesis, glutamate => ornithine (module M00028, complete in this genome)]
Step 1: L-Glutamate <=> N-Acetyl-L-glutamate. Acetyl-CoA + L-Glutamate <=> CoA + N-Acetyl-L-glutamate (R00259, EC 2.3.1.1). Catalysed by amino-acid N-acetyltransferase: HH_1330; glutamate N-acetyltransferase / amino-acid N-acetyltransferase: HH_1291.
Step 2: N-Acetyl-L-glutamate <=> N-Acetyl-L-glutamate 5-phosphate. ATP + N-Acetyl-L-glutamate <=> ADP + N-Acetyl-L-glutamate 5-phosphate (R02649, EC 2.7.2.8). Catalysed by acetylglutamate kinase: argB (HH_0179).
Step 3: N-Acetyl-L-glutamate 5-phosphate <=> N-Acetyl-L-glutamate 5-semialdehyde. N-Acetyl-L-glutamate 5-semialdehyde + Orthophosphate + NADP+ <=> N-Acetyl-L-glutamate 5-phosphate + NADPH + H+ (R03443, EC 1.2.1.38). Catalysed by N-acetyl-gamma-glutamyl-phosphate reductase: argC (HH_0669).
Step 4: N-Acetyl-L-glutamate 5-semialdehyde <=> N-Acetylornithine. N-Acetylornithine + 2-Oxoglutarate <=> N-Acetyl-L-glutamate 5-semialdehyde + L-Glutamate (R02283, EC 2.6.1.11). Catalysed by acetylornithine/N-succinyldiaminopimelate aminotransferase: argD.
Step 5: N-Acetylornithine <=> L-Ornithine. N-Acetylornithine + L-Glutamate <=> L-Ornithine + N-Acetyl-L-glutamate (R02282, EC 2.3.1.35). Catalysed by glutamate N-acetyltransferase / amino-acid N-acetyltransferase: HH_1291.

[Guanine ribonucleotide biosynthesis, IMP => GDP,GTP (module M00050, complete in this genome)]
Step 1: IMP <=> Xanthosine 5'-phosphate. IMP + NAD+ + H2O <=> Xanthosine 5'-phosphate + NADH + H+ (R01130, EC 1.1.1.205). Catalysed by IMP dehydrogenase: guaB (HH_0702).
Step 2: Xanthosine 5'-phosphate <=> GMP. ATP + Xanthosine 5'-phosphate + Ammonia <=> AMP + Diphosphate + GMP (R01230, EC 6.3.5.2). Catalysed by GMP synthase (glutamine-hydrolysing): guaA (HH_1444). Alternatively: ATP + Xanthosine 5'-phosphate + L-Glutamine + H2O <=> AMP + Diphosphate + GMP + L-Glutamate (R01231, EC 6.3.5.2). Catalysed by GMP synthase (glutamine-hydrolysing): guaA.
Step 3: GMP <=> GDP. ATP + GMP <=> ADP + GDP (R00332, EC 2.7.4.8). Catalysed by guanylate kinase: gmk (HH_0707).
Step 4: GDP <=> GTP. ATP + GDP <=> ADP + GTP (R00330, EC 2.7.4.6). Catalysed by nucleoside-diphosphate kinase: ndk.

[Pyrimidine ribonucleotide biosynthesis, UMP => UDP/UTP,CDP/CTP (module M00052, complete in this genome)]
Step 1: UMP <=> UDP. ATP + UMP <=> ADP + UDP (R00158, EC 2.7.4.22). Catalysed by uridylate kinase: pyrH (HH_0833).
Step 2: UDP <=> UTP. ATP + UDP <=> ADP + UTP (R00156, EC 2.7.4.6). Catalysed by nucleoside-diphosphate kinase: ndk.
Step 3: UTP <=> CTP. ATP + UTP + Ammonia <=> ADP + Orthophosphate + CTP (R00571, EC 6.3.4.2). Catalysed by CTP synthase: pyrG (HH_1350). Alternatively: ATP + UTP + L-Glutamine + H2O <=> ADP + Orthophosphate + CTP + L-Glutamate (R00573, EC 6.3.4.2). Catalysed by CTP synthase: pyrG.
Step 4: CTP <=> CDP. ATP + CDP <=> ADP + CTP (R00570, EC 2.7.4.6). Catalysed by nucleoside-diphosphate kinase: ndk.

[ADP-LDmanHep biosynthesis, sedoheptulose-7P => ADP-LDmanHep (module M00064, complete in this genome)]
Step 1: Sedoheptulose 7-phosphate <=> D-glycero-beta-D-manno-Heptose 7-phosphate (R05645, EC 5.3.1.28). Catalysed by D-sedoheptulose 7-phosphate isomerase: gmhA (HH_1531).
Step 2: D-glycero-beta-D-manno-Heptose 7-phosphate <=> D-glycero-beta-D-manno-Heptose 1,7-bisphosphate. ATP + D-glycero-beta-D-manno-Heptose 7-phosphate <=> ADP + D-glycero-beta-D-manno-Heptose 1,7-bisphosphate (R05646, EC 2.7.1.167). Catalysed by D-beta-D-heptose 7-phosphate kinase / D-beta-D-heptose 1-phosphate adenosyltransferase: HH_1532.
Step 3: D-glycero-beta-D-manno-Heptose 1,7-bisphosphate <=> D-glycero-beta-D-manno-Heptose 1-phosphate. D-glycero-beta-D-manno-Heptose 1,7-bisphosphate + H2O <=> D-glycero-beta-D-manno-Heptose 1-phosphate + Orthophosphate (R05647, EC 3.1.3.82). Catalysed by D-glycero-D-manno-heptose 1,7-bisphosphate phosphatase: HH_1534.
Step 4: D-glycero-beta-D-manno-Heptose 1-phosphate <=> ADP-D-glycero-beta-D-manno-heptose. ATP + D-glycero-beta-D-manno-Heptose 1-phosphate <=> Diphosphate + ADP-D-glycero-beta-D-manno-heptose (R05644, EC 2.7.7.70). Catalysed by D-beta-D-heptose 7-phosphate kinase / D-beta-D-heptose 1-phosphate adenosyltransferase: HH_1532.
Step 5: ADP-D-glycero-beta-D-manno-heptose <=> ADP-L-glycero-beta-D-manno-heptose (R05176, EC 5.1.3.20). Catalysed by ADP-L-glycero-D-manno-heptose 6-epimerase: HH_1533.

[NAD biosynthesis, aspartate => quinolinate => NAD (module M00115, complete in this genome)]
Step 1: L-Aspartate <=> Iminoaspartate. L-Aspartate + Oxygen <=> Iminoaspartate + Hydrogen peroxide (R00481, EC 1.4.3.16). Catalysed by L-aspartate oxidase: HH_0017.
Step 2: Iminoaspartate <=> Quinolinate. Quinolinate + 2 H2O + Orthophosphate <=> Iminoaspartate + Glycerone phosphate (R04292, EC 2.5.1.72). Catalysed by quinolinate synthase: nadA (HH_1839).
Step 3: Quinolinate <=> Nicotinate D-ribonucleotide. Nicotinate D-ribonucleotide + Diphosphate + CO2 <=> Quinolinate + 5-Phospho-alpha-D-ribose 1-diphosphate (R03348, EC 2.4.2.19). Catalysed by nicotinate-nucleotide pyrophosphorylase (carboxylating): nadC (HH_1833).
Step 4: Nicotinate D-ribonucleotide <=> Deamino-NAD+. ATP + Nicotinate D-ribonucleotide <=> Diphosphate + Deamino-NAD+ (R03005, EC 2.7.7.18). Catalysed by nicotinate-nucleotide adenylyltransferase: HH_0351.
Step 5: Deamino-NAD+ <=> NAD+. ATP + Deamino-NAD+ + Ammonia <=> AMP + Diphosphate + NAD+ (R00189, EC 6.3.1.5). Catalysed by NAD+ synthase: nadE (HH_1008).

[Pentose phosphate pathway, non-oxidative phase, fructose-6P => ribose-5P (module M00007, complete in this genome)]
Step 1: D-Fructose 6-phosphate + D-Glyceraldehyde 3-phosphate <=> D-Erythrose 4-phosphate + D-Xylulose 5-phosphate (R01067, EC 2.2.1.1). Catalysed by transketolase: tktA (HH_0026).
Step 2: D-Erythrose 4-phosphate + D-Fructose 6-phosphate <=> Sedoheptulose 7-phosphate + D-Glyceraldehyde 3-phosphate. Sedoheptulose 7-phosphate + D-Glyceraldehyde 3-phosphate <=> D-Erythrose 4-phosphate + D-Fructose 6-phosphate (R08575, EC 2.2.1.2). Catalysed by transaldolase: tal (HH_1140).
Step 3: Sedoheptulose 7-phosphate + D-Glyceraldehyde 3-phosphate <=> D-Ribose 5-phosphate + D-Xylulose 5-phosphate (R01641, EC 2.2.1.1). Catalysed by transketolase: tktA.
Step 4: D-Xylulose 5-phosphate <=> D-Ribulose 5-phosphate. D-Ribulose 5-phosphate <=> D-Xylulose 5-phosphate (R01529, EC 5.1.3.1). Catalysed by ribulose-phosphate 3-epimerase: rpe (HH_1346).
Step 5: D-Ribulose 5-phosphate <=> D-Ribose 5-phosphate. D-Ribose 5-phosphate <=> D-Ribulose 5-phosphate (R01056, EC 5.3.1.6). Catalysed by ribose 5-phosphate isomerase B: rpiB (HH_1368).

[Coenzyme A biosynthesis, pantothenate => CoA (module M00120, complete in this genome)]
Step 1: Pantothenate <=> D-4'-Phosphopantothenate. ATP + Pantothenate <=> ADP + D-4'-Phosphopantothenate (R03018, EC 2.7.1.33). Catalysed by type III pantothenate kinase: HH_0150.
Step 2: D-4'-Phosphopantothenate <=> (R)-4'-Phosphopantothenoyl-L-cysteine. CTP + D-4'-Phosphopantothenate + L-Cysteine <=> CMP + Diphosphate + (R)-4'-Phosphopantothenoyl-L-cysteine (R04231, EC 6.3.2.5). Catalysed by phosphopantothenoylcysteine decarboxylase / phosphopantothenate---cysteine ligase: dfp (HH_1335).
Step 3: (R)-4'-Phosphopantothenoyl-L-cysteine <=> Pantetheine 4'-phosphate. (R)-4'-Phosphopantothenoyl-L-cysteine <=> Pantetheine 4'-phosphate + CO2 (R03269, EC 4.1.1.36). Catalysed by phosphopantothenoylcysteine decarboxylase / phosphopantothenate---cysteine ligase: dfp.
Step 4: Pantetheine 4'-phosphate <=> Dephospho-CoA. ATP + Pantetheine 4'-phosphate <=> Diphosphate + Dephospho-CoA (R03035, EC 2.7.7.3). Catalysed by pantetheine-phosphate adenylyltransferase: kdtB (HH_1361).
Step 5: Dephospho-CoA <=> CoA. ATP + Dephospho-CoA <=> ADP + CoA (R00130, EC 2.7.1.24). Catalysed by dephospho-CoA kinase: HH_1700.

[Biotin biosynthesis, pimeloyl-ACP/CoA => biotin (module M00123, complete in this genome)]
Step 1: Pimeloyl-[acyl-carrier protein] <=> 8-Amino-7-oxononanoate. Pimeloyl-[acyl-carrier protein] + L-Alanine <=> 8-Amino-7-oxononanoate + Acyl-carrier protein + CO2 (R10124, EC 2.3.1.47). Catalysed by 8-amino-7-oxononanoate synthase: bioF (HH_1209).
Step 2: New starting compound: Pimeloyl-CoA <=> 8-Amino-7-oxononanoate. Pimeloyl-CoA + L-Alanine <=> 8-Amino-7-oxononanoate + CoA + CO2 (R03210, EC 2.3.1.47). Catalysed by 8-amino-7-oxononanoate synthase: bioF.
Step 3: 8-Amino-7-oxononanoate <=> 7,8-Diaminononanoate. S-Adenosyl-L-methionine + 8-Amino-7-oxononanoate <=> S-Adenosyl-4-methylthio-2-oxobutanoate + 7,8-Diaminononanoate (R03231, EC 2.6.1.62). Catalysed by adenosylmethionine---8-amino-7-oxononanoate aminotransferase: bioA (HH_1210).
Step 4: 7,8-Diaminononanoate <=> Dethiobiotin. ATP + 7,8-Diaminononanoate + CO2 <=> ADP + Orthophosphate + Dethiobiotin (R03182, EC 6.3.3.3). Catalysed by dethiobiotin synthetase: bioD (HH_1211).
Step 5: Dethiobiotin <=> Biotin. Dethiobiotin + Sulfur donor + 2 S-Adenosyl-L-methionine + 2 e- + 2 H+ <=> Biotin + 2 L-Methionine + 2 5'-Deoxyadenosine (R01078, EC 2.8.1.6). Catalysed by biotin synthase: bioB (HH_1731).

[Molybdenum cofactor biosynthesis, GTP => molybdenum cofactor (module M00880, complete in this genome)]
Step 1: GTP <=> (8S)-3',8-Cyclo-7,8-dihydroguanosine 5'-triphosphate. GTP + S-Adenosyl-L-methionine + Reduced acceptor <=> (8S)-3',8-Cyclo-7,8-dihydroguanosine 5'-triphosphate + 5'-Deoxyadenosine + L-Methionine + Acceptor (R09394, EC 4.1.99.22). Catalysed by GTP 3',8-cyclase: moaA (HH_1020).
Step 2: (8S)-3',8-Cyclo-7,8-dihydroguanosine 5'-triphosphate <=> Precursor Z. (8S)-3',8-Cyclo-7,8-dihydroguanosine 5'-triphosphate + H2O <=> Precursor Z + Diphosphate (R11372, EC 4.6.1.17). Catalysed by cyclic pyranopterin monophosphate synthase: moaC (HH_0052).
Step 3: Precursor Z <=> Molybdopterin. Precursor Z + 2 Thiocarboxy-[sulfur-carrier protein] <=> Molybdopterin + 2 Sulfur-carrier protein (R09395, EC 2.8.1.12). Catalysed by molybdopterin synthase catalytic subunit: moaE (HH_0047).
Step 4: Molybdopterin <=> Adenylated molybdopterin. ATP + Molybdopterin <=> Diphosphate + Adenylated molybdopterin (R09726, EC 2.7.7.75). Catalysed by molybdopterin adenylyltransferase: mog (HH_0049).
Step 5: Adenylated molybdopterin <=> Molybdoenzyme molybdenum cofactor. Adenylated molybdopterin + Molybdate <=> Molybdoenzyme molybdenum cofactor + AMP + H2O (R09735, EC 2.10.1.1). Catalysed by molybdopterin molybdotransferase: moeA_1 (HH_0045), moeA_2 (HH_0743).

[Menaquinone biosynthesis, modified futalosine pathway (module M00931, complete in this genome)]
Step 1: Chorismate <=> 3-[(1-Carboxyvinyl)oxy]benzoate. Chorismate <=> 3-[(1-Carboxyvinyl)oxy]benzoate + H2O (R10666, EC 4.2.1.151). Catalysed by chorismate dehydratase: HH_0884.
Step 2: 3-[(1-Carboxyvinyl)oxy]benzoate <=> 6-Amino-6-deoxyfutalosine. S-Adenosyl-L-methionine + 3-[(1-Carboxyvinyl)oxy]benzoate + H2O <=> 6-Amino-6-deoxyfutalosine + L-Methionine + HCO3- (R10667, EC 2.5.1.120). Catalysed by aminodeoxyfutalosine synthase: HH_1021.
Step 3: 6-Amino-6-deoxyfutalosine <=> Dehypoxanthine futalosine. 6-Amino-6-deoxyfutalosine + H2O <=> Dehypoxanthine futalosine + Adenine (R10668, EC 3.2.2.30). Catalysed by adenosylhomocysteine/aminodeoxyfutalosine nucleosidase: HH_1283.
Step 4: Dehypoxanthine futalosine <=> Cyclic dehypoxanthine futalosine. Dehypoxanthine futalosine + S-Adenosyl-L-methionine <=> Cyclic dehypoxanthine futalosine + 5'-Deoxyadenosine + L-Methionine (R08588, EC 1.21.98.1). Catalysed by cyclic dehypoxanthinyl futalosine synthase: HH_0991.
Step 5: Cyclic dehypoxanthine futalosine <=> 1,4-Dihydroxy-6-naphthoate. Cyclic dehypoxanthine futalosine <=> 1,4-Dihydroxy-6-naphthoate + Glycerone (R08589, EC 4.1.99.29). Catalysed by 5,8-dihydroxy-2-naphthoate synthase: HH_0634.

[Adenine ribonucleotide biosynthesis, IMP => ADP,ATP (module M00049, complete in this genome)]
Step 1: IMP <=> N6-(1,2-Dicarboxyethyl)-AMP. GTP + IMP + L-Aspartate <=> GDP + Orthophosphate + N6-(1,2-Dicarboxyethyl)-AMP (R01135, EC 6.3.4.4). Catalysed by adenylosuccinate synthase: purA (HH_0954).
Step 2: N6-(1,2-Dicarboxyethyl)-AMP <=> AMP. N6-(1,2-Dicarboxyethyl)-AMP <=> Fumarate + AMP (R01083, EC 4.3.2.2). Catalysed by adenylosuccinate lyase: purB (HH_1353).
Step 3: AMP <=> ADP. ATP + AMP <=> 2 ADP (R00127, EC 2.7.4.3). Catalysed by adenylate kinase: adk (HH_1771).
Step 4: ADP <=> ATP. ATP + NDP <=> ADP + Nucleoside triphosphate (R00331, EC 2.7.4.6). Catalysed by nucleoside-diphosphate kinase: ndk.

[CMP-KDO biosynthesis, ribulose-5P => CMP-KDO (module M00063, complete in this genome)]
Step 1: D-Ribulose 5-phosphate <=> D-Arabinose 5-phosphate. D-Arabinose 5-phosphate <=> D-Ribulose 5-phosphate (R01530, EC 5.3.1.13). Catalysed by arabinose-5-phosphate isomerase: HH_1172.
Step 2: D-Arabinose 5-phosphate <=> 3-Deoxy-D-manno-octulosonate 8-phosphate. 3-Deoxy-D-manno-octulosonate 8-phosphate + Orthophosphate <=> Phosphoenolpyruvate + D-Arabinose 5-phosphate + H2O (R03254, EC 2.5.1.55). Catalysed by 2-dehydro-3-deoxyphosphooctonate aldolase (KDO 8-P synthase): kdsA (HH_0039).
Step 3: 3-Deoxy-D-manno-octulosonate 8-phosphate <=> 3-Deoxy-D-manno-octulosonate. 3-Deoxy-D-manno-octulosonate 8-phosphate + H2O <=> 3-Deoxy-D-manno-octulosonate + Orthophosphate (R03350, EC 3.1.3.45). Catalysed by 3-deoxy-D-manno-octulosonate 8-phosphate phosphatase (KDO 8-P phosphatase): HH_1326.
Step 4: 3-Deoxy-D-manno-octulosonate <=> CMP-3-deoxy-D-manno-octulosonate. CTP + 3-Deoxy-D-manno-octulosonate <=> Diphosphate + CMP-3-deoxy-D-manno-octulosonate (R03351, EC 2.7.7.38). Catalysed by 3-deoxy-manno-octulosonate cytidylyltransferase (CMP-KDO synthetase): kdsB (HH_0168).

[Leucine biosynthesis, 2-oxoisovalerate => 2-oxoisocaproate (module M00432, complete in this genome)]
Step 1: 3-Methyl-2-oxobutanoic acid + Acetyl-CoA <=> alpha-Isopropylmalate. alpha-Isopropylmalate + CoA <=> Acetyl-CoA + 3-Methyl-2-oxobutanoic acid + H2O (R01213, EC 2.3.3.13). Catalysed by 2-isopropylmalate synthase: leuA (HH_1137).
Step 2: alpha-Isopropylmalate => (2R,3S)-3-Isopropylmalate. alpha-Isopropylmalate <=> 2-Isopropylmaleate + H2O (R03968, EC 4.2.1.33). Catalysed by 3-isopropylmalate/(R)-2-methylmalate dehydratase large subunit: leuC (HH_1136); 3-isopropylmalate/(R)-2-methylmalate dehydratase small subunit: leuD (HH_1135). Then: (2R,3S)-3-Isopropylmalate <=> 2-Isopropylmaleate + H2O (R04001, EC 4.2.1.33). Catalysed by 3-isopropylmalate/(R)-2-methylmalate dehydratase large subunit: leuC; 3-isopropylmalate/(R)-2-methylmalate dehydratase small subunit: leuD.
Step 3: (2R,3S)-3-Isopropylmalate <=> 4-Methyl-2-oxopentanoate. (2R,3S)-3-Isopropylmalate + NAD+ <=> (2S)-2-Isopropyl-3-oxosuccinate + NADH + H+ (R04426, EC 1.1.1.85). Catalysed by 3-isopropylmalate dehydrogenase: leuB (HH_1134). Then: 4-Methyl-2-oxopentanoate + CO2 <=> (2S)-2-Isopropyl-3-oxosuccinate (R01652). Non-enzymatic.

[Fatty acid biosynthesis, initiation (module M00082, complete in this genome)]
Step 1: Acetyl-CoA <=> Malonyl-CoA. ATP + Acetyl-CoA + HCO3- <=> ADP + Orthophosphate + Malonyl-CoA (R00742, EC 6.4.1.2). Catalysed by acetyl-CoA carboxylase, biotin carboxylase subunit: accC (HH_0195); acetyl-CoA carboxylase carboxyl transferase subunit alpha: accA (HH_0726); acetyl-CoA carboxylase carboxyl transferase subunit beta: accD (HH_1238); acetyl-CoA carboxylase biotin carboxyl carrier protein: accB (HH_0194).
Step 2: Malonyl-CoA <=> Malonyl-[acyl-carrier protein]. Malonyl-CoA + Acyl-carrier protein <=> CoA + Malonyl-[acyl-carrier protein] (R01626, EC 2.3.1.39). Catalysed by [acyl-carrier-protein] S-malonyltransferase: fabD (HH_1282).
Step 3: From the substrate of step 1: Acetyl-CoA <=> Acetyl-[acyl-carrier protein]. Reaction R01624. No gene is listed for this step.
Step 4: Acetyl-[acyl-carrier protein] + Malonyl-[acyl-carrier protein] <=> Acetoacetyl-[acp]. Reaction R04355 (fabF), as in step 1 of module M00083.
  Alternative to steps 3-4: Acetyl-CoA + Malonyl-[acyl-carrier protein] <=> Acetoacetyl-[acp]. Acetyl-CoA + Malonyl-[acyl-carrier protein] <=> Acetoacetyl-[acp] + CoA + CO2 (R10707, EC 2.3.1.180). Catalysed by 3-oxoacyl-[acyl-carrier-protein] synthase III: fabH (HH_0681).

[Proline biosynthesis, glutamate => proline (module M00015, complete in this genome)]
Step 1: L-Glutamate <=> L-Glutamyl 5-phosphate. ATP + L-Glutamate <=> ADP + L-Glutamyl 5-phosphate (R00239, EC 2.7.2.11). Catalysed by glutamate 5-kinase: proB (HH_0419).
Step 2: L-Glutamyl 5-phosphate <=> L-Glutamate 5-semialdehyde. L-Glutamate 5-semialdehyde + Orthophosphate + NADP+ <=> L-Glutamyl 5-phosphate + NADPH + H+ (R03313, EC 1.2.1.41). Catalysed by glutamate-5-semialdehyde dehydrogenase: proA (HH_0806).
Step 3: L-Glutamate 5-semialdehyde <=> (S)-1-Pyrroline-5-carboxylate. L-Glutamate 5-semialdehyde <=> (S)-1-Pyrroline-5-carboxylate + H2O (R03314). Non-enzymatic.
Step 4: (S)-1-Pyrroline-5-carboxylate <=> L-Proline. L-Proline + NADP+ <=> (S)-1-Pyrroline-5-carboxylate + NADPH + H+ (R01251, EC 1.5.1.2). Catalysed by pyrroline-5-carboxylate reductase: proC (HH_0842).

[Dissimilatory nitrate reduction, nitrate => ammonia (module M00530, complete in this genome)]
Step 1: Nitrate <=> Nitrite. Nitrite + Acceptor + H2O <=> Nitrate + Reduced acceptor (R00798, EC 1.7.99.-). Catalysed by nitrate reductase (cytochrome): napA (HH_0158); nitrate reductase (cytochrome), electron transfer subunit: napB (HH_0161). Alternatively: 2 Ferrocytochrome + Nitrate <=> 2 Ferricytochrome + Nitrite + H2O (R03071, EC 1.9.6.1). Catalysed by nitrate reductase (cytochrome): napA.
Step 2: Nitrite <=> Ammonia. Ammonia + 2 H2O + 6 Ferricytochrome c <=> Nitrite + 6 Ferrocytochrome c + 6 H+ (R05712, EC 1.7.2.2). Catalysed by nitrite reductase (cytochrome c-552): HH_0217; cytochrome c nitrite reductase small subunit: HH_0215.

[Phosphatidylethanolamine (PE) biosynthesis, PA => PS => PE (module M00093, complete in this genome)]
Step 1: Phosphatidate <=> CDP-diacylglycerol. CTP + Phosphatidate <=> Diphosphate + CDP-diacylglycerol (R01799, EC 2.7.7.41). Catalysed by phosphatidate cytidylyltransferase: cdsA (HH_0523).
Step 2: CDP-diacylglycerol <=> Phosphatidylserine. CDP-diacylglycerol + L-Serine <=> CMP + Phosphatidylserine (R01800, EC 2.7.8.8). Catalysed by CDP-diacylglycerol---serine O-phosphatidyltransferase: pssA (HH_0820).
Step 3: Phosphatidylserine <=> Phosphatidylethanolamine. Phosphatidylserine <=> Phosphatidylethanolamine + CO2 (R02055, EC 4.1.1.65). Catalysed by phosphatidylserine decarboxylase: HH_0821, psd (HH_1838).

[Arginine biosynthesis, ornithine => arginine (module M00844, complete in this genome)]
Step 1: Carbamoyl phosphate + L-Ornithine <=> L-Citrulline. Carbamoyl phosphate + L-Ornithine <=> Orthophosphate + L-Citrulline (R01398, EC 2.1.3.3). Catalysed by ornithine carbamoyltransferase: argF (HH_0977).
Step 2: L-Citrulline + L-Aspartate <=> N-(L-Arginino)succinate. ATP + L-Citrulline + L-Aspartate <=> AMP + Diphosphate + N-(L-Arginino)succinate (R01954, EC 6.3.4.5). Catalysed by argininosuccinate synthase: argG (HH_1221).
Step 3: N-(L-Arginino)succinate <=> L-Arginine + Fumarate. N-(L-Arginino)succinate <=> Fumarate + L-Arginine (R01086, EC 4.3.2.1). Catalysed by argininosuccinate lyase: argH (HH_1718).

[Cysteine biosynthesis, serine => cysteine (module M00021, complete in this genome)]
Step 1: L-Serine <=> O-Acetyl-L-serine. L-Serine + Acetyl-CoA <=> O-Acetyl-L-serine + CoA (R00586, EC 2.3.1.30). Catalysed by serine O-acetyltransferase: cysE (HH_1234).
Step 2: O-Acetyl-L-serine + Hydrogen sulfide <=> L-Cysteine. O-Acetyl-L-serine + Hydrogen sulfide <=> L-Cysteine + Acetate (R00897, EC 2.5.1.47). Catalysed by cysteine synthase: cysK_1 (HH_0063), cysK_2 (HH_0849).

[Phosphate acetyltransferase-acetate kinase pathway, acetyl-CoA => acetate (module M00579, complete in this genome)]
Step 1: Acetyl-CoA <=> Acetyl phosphate. Acetyl-CoA + Orthophosphate <=> CoA + Acetyl phosphate (R00230, EC 2.3.1.8). Catalysed by phosphate acetyltransferase: pta (HH_1309).
Step 2: Acetyl phosphate <=> Acetate. ATP + Acetate <=> ADP + Acetyl phosphate (R00315, EC 2.7.2.1). Catalysed by acetate kinase: ackA (HH_1308).

[CAM (Crassulacean acid metabolism), dark (module M00168, complete in this genome)]
Step 1: Phosphoenolpyruvate + CO2 <=> Oxaloacetate. Orthophosphate + Oxaloacetate <=> H2O + Phosphoenolpyruvate + CO2 (R00345, EC 4.1.1.31). Catalysed by phosphoenolpyruvate carboxylase: ppc (HH_1203).
Step 2: Oxaloacetate <=> (S)-Malate. (S)-Malate + NAD+ <=> Oxaloacetate + NADH + H+ (R00342, EC 1.1.1.37). Catalysed by malate dehydrogenase: mdh (HH_1571).

[Proline degradation, proline => glutamate (module M00970, complete in this genome)]
Step 1: L-Proline <=> (S)-1-Pyrroline-5-carboxylate. L-Proline + Quinone <=> (S)-1-Pyrroline-5-carboxylate + Hydroquinone (R01253, EC 1.5.5.2). Catalysed by RHH-type transcriptional regulator, proline utilization regulon repressor / proline dehydrogenase / delta 1-pyrroline-5-carboxylate dehydrogenase: HH_0156.
Step 2: (S)-1-Pyrroline-5-carboxylate <=> L-Glutamate 5-semialdehyde. L-Glutamate 5-semialdehyde <=> (S)-1-Pyrroline-5-carboxylate + H2O (R03314). Non-enzymatic.
Step 3: L-Glutamate 5-semialdehyde <=> L-Glutamate. L-Glutamate 5-semialdehyde + NADP+ + H2O <=> L-Glutamate + NADPH + H+ (R13148, EC 1.2.1.88). Catalysed by RHH-type transcriptional regulator, proline utilization regulon repressor / proline dehydrogenase / delta 1-pyrroline-5-carboxylate dehydrogenase: HH_0156.

[GDP-L-Fuc biosynthesis, GDP-Man => GDP-L-Fuc (module M01016, complete in this genome)]
Step 1: GDP-mannose <=> GDP-4-dehydro-6-deoxy-D-mannose. GDP-mannose <=> GDP-4-dehydro-6-deoxy-D-mannose + H2O (R00888, EC 4.2.1.47). Catalysed by GDPmannose 4,6-dehydratase: gmd (HH_0172).
Step 2: GDP-4-dehydro-6-deoxy-D-mannose <=> GDP-L-fucose. GDP-L-fucose + NADP+ <=> GDP-4-dehydro-6-deoxy-D-mannose + NADPH + H+ (R05692, EC 1.1.1.271). Catalysed by GDP-L-fucose synthase: HH_0173.

[UDP-Galf biosynthesis, UDP-Glc => UDP-Galf (module M01004, complete in this genome)]
Step 1: UDP-glucose <=> UDP-alpha-D-galactose (R00291, EC 5.1.3.2). Catalysed by UDP-glucose 4-epimerase: galE (HH_0380).
Step 2: UDP-alpha-D-galactose <=> UDP-alpha-D-galactofuranose (R00505, EC 5.4.99.9). Catalysed by UDP-galactopyranose mutase: glf (HH_0203).

[Citrate cycle (TCA cycle, Krebs cycle) (module M00009, partly present)]
Step 1: Acetyl-CoA + Oxaloacetate <=> Citrate. Reaction R00351 (gltA, prpC), as in step 1 of module M00010.
Step 2: Citrate <=> Isocitrate. Reaction R01325 (acnB), as in step 2 of module M00010. Then: Reaction R01900 (acnB), as in step 2 of module M00010. Alternatively: Reaction R01324 (acnB), as in step 2 of module M00010.
Step 3: Isocitrate <=> 2-Oxoglutarate. Reaction R01899 (HH_1196), as in step 3 of module M00010. Then: Reaction R00268 (HH_1196), as in step 3 of module M00010. Alternatively: Reaction R00267 (HH_1196), as in step 3 of module M00010.
Step 4: 2-Oxoglutarate + Enzyme N6-(lipoyl)lysine => [Dihydrolipoyllysine-residue succinyltransferase] S-succinyldihydrolipoyllysine. Reaction R00621 then R03316 or R01700. No gene is listed for this step.
Step 5: [Dihydrolipoyllysine-residue succinyltransferase] S-succinyldihydrolipoyllysine => Succinyl-CoA + Enzyme N6-(dihydrolipoyl)lysine. Reaction R02570. No gene is listed for this step.
Step 6: Enzyme N6-(dihydrolipoyl)lysine <=> Enzyme N6-(lipoyl)lysine. Reaction R07618. No gene is listed for this step.
  Alternative to steps 4-5: 2-Oxoglutarate <=> Succinyl-CoA. 2 Reduced ferredoxin + Succinyl-CoA + CO2 + 2 H+ <=> 2 Oxidized ferredoxin + 2-Oxoglutarate + CoA (R01197, EC 1.2.7.11, 1.2.7.3). Catalysed by 2-oxoglutarate/2-oxoacid ferredoxin oxidoreductase subunit alpha: oorA (HH_1569); 2-oxoglutarate/2-oxoacid ferredoxin oxidoreductase subunit beta: oorB (HH_1568); 2-oxoglutarate ferredoxin oxidoreductase subunit delta: oorD (HH_1570); 2-oxoglutarate ferredoxin oxidoreductase subunit gamma: oorC (HH_1567).
Step 7: Succinyl-CoA <=> Succinate. Reaction R00405 or R00432 or R00727 or R10343. No gene is listed for this step.
Step 8: Succinate <=> Fumarate. Quinone + Succinate <=> Hydroquinone + Fumarate (R02164, EC 1.3.5.1). Catalysed by succinate dehydrogenase flavoprotein subunit: frdA (HH_0686); succinate dehydrogenase cytochrome b subunit: HH_1813; succinate dehydrogenase iron-sulfur subunit: frdB (HH_0687); succinate dehydrogenase subunit C: frdC (HH_0685).
Step 9: Fumarate <=> (S)-Malate. (S)-Malate <=> Fumarate + H2O (R01082, EC 4.2.1.2). Catalysed by fumarate hydratase subunit alpha: ttdA (HH_1792); fumarate hydratase subunit beta: ttdB (HH_1793).
Step 10: (S)-Malate <=> Oxaloacetate. Reaction R00342 (mdh), as in step 2 of module M00168. Alternatively: (S)-Malate + Quinone <=> Oxaloacetate + Hydroquinone (R00361, EC 1.1.5.4). Catalysed by malate dehydrogenase (quinone): HH_1720.

[Reductive citrate cycle (Arnon-Buchanan cycle) (module M00173, partly present)]
Step 1: Acetyl-CoA <=> Pyruvate. 2 Reduced ferredoxin + Acetyl-CoA + CO2 + 2 H+ <=> 2 Oxidized ferredoxin + Pyruvate + CoA (R01196, EC 1.2.7.1, 1.2.7.11). Catalysed by pyruvate ferredoxin oxidoreductase alpha subunit: porA (HH_0547); pyruvate ferredoxin oxidoreductase beta subunit: porB (HH_0546); pyruvate ferredoxin oxidoreductase delta subunit: porD (HH_0548); pyruvate ferredoxin oxidoreductase gamma subunit: porG (HH_0549); 2-oxoglutarate/2-oxoacid ferredoxin oxidoreductase subunit alpha: oorA; 2-oxoglutarate/2-oxoacid ferredoxin oxidoreductase subunit beta: oorB. Alternatively: Pyruvate + CoA + Oxidized flavodoxin <=> Acetyl-CoA + CO2 + Reduced flavodoxin (R10866, EC 1.2.8.1). Catalysed by pyruvate synthase (flavodoxin) subunit A: porA; pyruvate synthase (flavodoxin) subunit B: porB; pyruvate synthase (flavodoxin) subunit C: porG; pyruvate synthase (flavodoxin) subunit D: porD.
Step 2: Pyruvate <=> Phosphoenolpyruvate. ATP + Pyruvate + H2O <=> AMP + Phosphoenolpyruvate + Orthophosphate (R00199, EC 2.7.9.2). Catalysed by pyruvate, water dikinase: ppsA (HH_1824).
Step 3: Phosphoenolpyruvate <=> Oxaloacetate. Reaction R00345 (ppc), as in step 1 of module M00168.
  Alternative to steps 2-3: Pyruvate <=> Oxaloacetate. ATP + Pyruvate + HCO3- <=> ADP + Orthophosphate + Oxaloacetate (R00344, EC 6.4.1.1). Catalysed by pyruvate carboxylase subunit A: HH_1849; pyruvate carboxylase subunit B: pycB (HH_1686).
Step 4: Oxaloacetate <=> (S)-Malate. Reaction R00342 (mdh), as in step 2 of module M00168.
Step 5: (S)-Malate <=> Fumarate. Reaction R01082 (ttdA, ttdB), as in step 9 of module M00009.
Step 6: Fumarate <=> Succinate. Reaction R02164 (frdA, HH_1813, frdB, frdC), as in step 8 of module M00009.
Step 7: Succinate <=> Succinyl-CoA. Reaction R00405. No gene is listed for this step.
Step 8: Succinyl-CoA <=> 2-Oxoglutarate. Reaction R01197 (oorA, oorB, oorD, oorC), as in the alternative to steps 4-5 of module M00009.
Step 9: 2-Oxoglutarate <=> Isocitrate. Reaction R00267 (HH_1196), as in step 3 of module M00010.
Step 10: Isocitrate <=> cis-Aconitate. Reaction R01900 (acnB), as in step 2 of module M00010.
Step 11: cis-Aconitate <=> Citrate. Reaction R01325 (acnB), as in step 2 of module M00010.
Step 12: Citrate <=> (3S)-Citryl-CoA. Reaction R01322. No gene is listed for this step.
Step 13: (3S)-Citryl-CoA <=> Oxaloacetate + Acetyl-CoA. Reaction R00354. No gene is listed for this step.

[Reductive pentose phosphate cycle (Calvin cycle) (module M00165, partly present)]
Step 1: CO2 + D-Ribulose 1,5-bisphosphate <=> 3-Phospho-D-glycerate. Reaction R00024. No gene is listed for this step.
Step 2: 3-Phospho-D-glycerate <=> 3-Phospho-D-glyceroyl phosphate. ATP + 3-Phospho-D-glycerate <=> ADP + 3-Phospho-D-glyceroyl phosphate (R01512, EC 2.7.2.3). Catalysed by phosphoglycerate kinase: pgk (HH_0327).
Step 3: 3-Phospho-D-glyceroyl phosphate <=> D-Glyceraldehyde 3-phosphate. D-Glyceraldehyde 3-phosphate + Orthophosphate + NAD+ <=> 3-Phospho-D-glyceroyl phosphate + NADH + H+ (R01061, EC 1.2.1.12). Catalysed by glyceraldehyde 3-phosphate dehydrogenase (phosphorylating): gap_2 (HH_0492), gap_1 (HH_1157).
Step 4: D-Glyceraldehyde 3-phosphate <=> Glycerone phosphate (R01015, EC 5.3.1.1). Catalysed by triosephosphate isomerase (TIM): tpi (HH_1315).
Step 5: D-Glyceraldehyde 3-phosphate + Glycerone phosphate <=> D-Fructose 1,6-bisphosphate. D-Fructose 1,6-bisphosphate <=> Glycerone phosphate + D-Glyceraldehyde 3-phosphate (R01068, EC 4.1.2.13). Catalysed by fructose-bisphosphate aldolase, class II: fba (HH_0106).
Step 6: D-Fructose 1,6-bisphosphate <=> D-Fructose 6-phosphate. D-Fructose 1,6-bisphosphate + H2O <=> D-Fructose 6-phosphate + Orthophosphate (R00762, EC 3.1.3.11). Catalysed by fructose-1,6-bisphosphatase I: fbp (HH_1344).
Step 7: D-Fructose 6-phosphate + D-Glyceraldehyde 3-phosphate <=> D-Erythrose 4-phosphate + D-Xylulose 5-phosphate. Reaction R01067 (tktA), as in step 1 of module M00007.
Step 8: D-Erythrose 4-phosphate + Glycerone phosphate <=> Sedoheptulose 1,7-bisphosphate. Sedoheptulose 1,7-bisphosphate <=> Glycerone phosphate + D-Erythrose 4-phosphate (R01829, EC 4.1.2.13). Catalysed by fructose-bisphosphate aldolase, class II: fba.
Step 9: From the product of step 7: D-Erythrose 4-phosphate + D-Fructose 6-phosphate <=> Sedoheptulose 7-phosphate + D-Glyceraldehyde 3-phosphate. Reaction R08575 (tal), as in step 2 of module M00007.
Step 10: From the product of step 8: Sedoheptulose 1,7-bisphosphate <=> Sedoheptulose 7-phosphate. Reaction R01845. No gene is listed for this step.
